Fatty acid degradation in Saccharomyces cerevisiae S288C
Subsystem of Model Exported from COBRA Toolbox (hongzhonglu/yeast_GEM_multi_omics_analysis), a genome-scale metabolic model of Saccharomyces cerevisiae S288C. It holds 15 reactions and 4 genes.

1. acetyl-CoA C-acetyltransferase (r_0103)
   2 acetyl-CoA <=> acetoacetyl-CoA + CoA  (cytoplasm)
   Genes: ERG10

2. acetyl-CoA C-acetyltransferase (r_0104)
   2 acetyl-CoA <=> acetoacetyl-CoA + CoA  (cytoplasm)
   Genes: ERG10

3. acyl-CoA oxidase (hexadecanoyl-CoA) (r_0123)
   oxygen + palmitoyl-CoA => hexadec-2-enoyl-CoA + hydrogen peroxide  (cytoplasm)
   Genes: POX1

4. 2-enoyl-CoA hydratase (3-hydroxyhexadecanoyl-CoA) (r_2251)
   H2O + hexadec-2-enoyl-CoA => (S)-3-hydroxypalmitoyl-CoA  (cytoplasm)
   Genes: FOX2

5. 3-hydroxyacyl-CoA dehydrogenase (3-oxohexadecanoyl-CoA) (r_2268)
   (S)-3-hydroxypalmitoyl-CoA + NAD => 3-oxopalmitoyl-CoA + H+ + NADH  (cytoplasm)
   Genes: FOX2

6. acetyl-CoA C-acyltransferase (myristoyl-CoA) (r_0102)
   3-oxopalmitoyl-CoA + CoA => acetyl-CoA + myristoyl-CoA  (cytoplasm)
   Genes: POT1

7. acyl-CoA oxidase (tetradecanoyl-CoA) (r_0125)
   myristoyl-CoA + oxygen => hydrogen peroxide + trans-tetradec-2-enoyl-CoA  (cytoplasm)
   Genes: POX1

8. 2-enoyl-CoA hydratase (3-hydroxytetradecanoyl-CoA) (r_2250)
   H2O + trans-tetradec-2-enoyl-CoA => (S)-3-hydroxytetradecanoyl-CoA  (cytoplasm)
   Genes: FOX2

9. 3-hydroxyacyl-CoA dehydrogenase (3-oxotetradecanoyl-CoA) (r_0057)
   (S)-3-hydroxytetradecanoyl-CoA + NAD => 3-oxotetradecanoyl-CoA + H+ + NADH  (cytoplasm)
   Genes: FOX2

10. acetyl-CoA C-acyltransferase (lauroyl-CoA) (r_0105)
   3-oxotetradecanoyl-CoA + CoA => acetyl-CoA + lauroyl-CoA  (cytoplasm)
   Genes: POT1

11. acyl-CoA oxidase (dodecanoyl-CoA) (r_0121)
   lauroyl-CoA + oxygen => hydrogen peroxide + trans-dodec-2-enoyl-CoA  (cytoplasm)
   Genes: POX1

12. 2-enoyl-CoA hydratase (3-hydroxydodecanoyl-CoA) (r_2249)
   H2O + trans-dodec-2-enoyl-CoA => (R)-3-hydroxylauroyl-CoA  (cytoplasm)
   Genes: FOX2

13. 3-hydroxyacyl-CoA dehydrogenase (3-oxododecanoyl-CoA) (r_2267)
   (R)-3-hydroxylauroyl-CoA + NAD => 3-oxolauroyl-CoA + H+ + NADH  (cytoplasm)
   Genes: FOX2

14. acetyl-CoA C-acyltransferase (decanoyl-CoA) (r_0107)
   3-oxolauroyl-CoA + CoA => acetyl-CoA + decanoyl-CoA  (cytoplasm)
   Genes: POT1

15. acyl-CoA oxidase (decanoyl-CoA) (r_0120)
   decanoyl-CoA + oxygen => hydrogen peroxide + trans-dec-2-enoyl-CoA  (cytoplasm)
   Genes: POX1

Genes: FOX2, POT1, ERG10, POX1